Organism: actinobacillus succinogenes 130Z
Category: Metabolite Pathway / Metabolic
Propagated by homology from SMP0641455

Summary:
Phospholipids are membrane components in E. coli. The major phospholipids of E. coli are phosphatidylethanolamine, phosphatidylglycerol, and cardiolipin. All phospholipids contain sn-glycerol-3-phosphate esterified with fatty acids at the sn-1 and sn-2 positions. The reaction starts from a glycerone phosphate (dihydroxyacetone phosphate) produced in glycolysis. The glycerone phosphate is transformed into an sn-glycerol 3-phosphate (glycerol 3 phosphate) by NADPH-driven glycerol-3-phosphate dehydrogenase. sn-Glycerol 3-phosphate is transformed to a 1-acyl-sn-glycerol 3-phosphate (lysophosphatidic acid). This can be achieved by an sn-glycerol-3-phosphate acyltransferase that interacts either with a long-chain acyl-CoA or with an acyl-[acp]. The 1-acyl-sn-glycerol 3-phosphate is transformed into a 1,2-diacyl-sn-glycerol 3-phosphate (phosphatidic acid) through a 1-acylglycerol-3-phosphate O-acyltransferase. This compound is then converted into a CPD-diacylglycerol through a CTP phosphatidate cytididyltransferase. CPD-diacylglycerol can be transformed either into an L-1-phosphatidylserine or an L-1-phosphatidylglycerol-phosphate through a phosphatidylserine synthase or a phosphatidylglycerophosphate synthase, respectively. The L-1-phosphatidylserine transforms into L-1-phosphatidylethanolamine through a phosphatidylserine decarboxylase. On the other hand, L-1-phosphatidylglycerol-phosphate gets transformed into an L-1-phosphatidyl-glycerol through a phosphatidylglycerophosphatase. These 2 products combine to produce a cardiolipin and an ethanolamine. The L-1 phosphatidyl-glycerol can also interact with cardiolipin synthase resulting in a glycerol and a cardiolipin.

Pathway: Cardiolipin Biosynthesis CL(16:1(9Z)/15:0cycw5/14:0/16:1(9Z)) (SMP0672208)